Pathway: D-Amino acid metabolism - Bacillus velezensis UCMB5113
KEGG pathway bamn00470
Organism: Bacillus velezensis UCMB5113 (Prokaryotes > Bacteria > Bacilli > Bacillus)
Genes are placed on KEGG's reference pathway by orthology. The organism may not use every step.
Class: Metabolism > Metabolism of other amino acids

Reactions:
* D-Ornithine <=> 5-Amino-2-oxopentanoic acid. D-Ornithine + 2-Oxo acid <=> 5-Amino-2-oxopentanoic acid + D-Amino acid (R02459, EC 2.6.1.21). Catalysed by D-alanine transaminase: dat (BASU_0929).
* D-Arginine <=> 5-Guanidino-2-oxopentanoate. D-Arginine + 2-Oxo acid <=> 5-Guanidino-2-oxopentanoate + D-Amino acid (R02924, EC 2.6.1.21). Catalysed by D-alanine transaminase: dat.
* L-Arginine <=> D-Arginine (R00567, EC 5.1.1.10). Catalysed by amino-acid racemase: racD (BASU_0421), racX (BASU_0502).
* L-Alanine <=> D-Alanine (R00401, EC 5.1.1.1). Catalysed by alanine racemase: alrA (BASU_0458), alrB (BASU_2179).
* D-Alanine <=> Pyruvate. D-Alanine + 2-Oxoglutarate <=> Pyruvate + D-Glutamate (R01148, EC 2.6.1.21). Catalysed by D-alanine transaminase: dat.
* D-Alanine => D-Alanyl-D-alanine. ATP + 2 D-Alanine <=> ADP + Orthophosphate + D-Alanyl-D-alanine (R01150, EC 6.3.2.4). Catalysed by D-alanine-D-alanine ligase: ddl (BASU_0450).
* D-Alanine <=> Pyruvate. D-Amino acid + Pyruvate <=> 2-Oxo acid + D-Alanine (R01344, EC 2.6.1.21). Catalysed by D-alanine transaminase: dat.
* D-Alanine => O-D-Alanyl-poly(ribitol phosphate). ATP + D-Alanine + Poly(ribitol phosphate) <=> AMP + Diphosphate + O-D-Alanyl-poly(ribitol phosphate) (R02718, EC 6.1.1.13). Catalysed by D-alanine--poly(phosphoribitol) ligase subunit 1: dltA (BASU_3478); D-alanine--poly(phosphoribitol) ligase subunit 2: dltC (BASU_3480).
* L-Glutamine <=> D-Glutamine (R00579, EC 5.1.1.10). Catalysed by amino-acid racemase: racD, racX.
* D-Glutamine => D-Glutamate. D-Glutamine + H2O <=> D-Glutamate + Ammonia (R01579, EC 3.5.1.2). Catalysed by glutaminase: glsA (BASU_0239), glsB (BASU_1425); phosphoribosylformylglycinamidine synthase subunit PurQ / glutaminase: purQ (BASU_0639).
* D-Glutamate => UDP-N-acetylmuramoyl-L-alanyl-D-glutamate. ATP + UDP-N-acetylmuramoyl-L-alanine + D-Glutamate <=> ADP + Orthophosphate + UDP-N-acetylmuramoyl-L-alanyl-D-glutamate (R02783, EC 6.3.2.9). Catalysed by UDP-N-acetylmuramoylalanine--D-glutamate ligase: murD (BASU_1462).
* N-Acetyl-D-glutamate <=> N-Acetyl-L-glutamate (R13097, EC 5.1.1.25). Catalysed by L-Ala-D/L-Glu epimerase / N-acetyl-D-glutamate racemase: ykfB (BASU_1239).
* L-Glutamate <=> D-Glutamate (R00260, EC 5.1.1.3). Catalysed by glutamate racemase: racE (BASU_2489).
* L-Serine <=> D-Serine (R00589, EC 5.1.1.10). Catalysed by amino-acid racemase: racD, racX.
* D-Serine <=> Pyruvate. D-Serine <=> Pyruvate + Ammonia (R00221, EC 4.3.1.18). Catalysed by D-serine dehydratase: dsdA (BASU_2116).
* L-Ornithine <=> D-Ornithine (R00672, EC 5.1.1.10). Catalysed by amino-acid racemase: racD, racX.
* D-Phenylalanine <=> Phenylpyruvate. D-Phenylalanine + 2-Oxoglutarate <=> Phenylpyruvate + D-Glutamate (R01582, EC 2.6.1.21). Catalysed by D-alanine transaminase: dat.
* L-Cysteine <=> D-Cysteine (R00903, EC 5.1.1.10). Catalysed by amino-acid racemase: racD, racX.
* LL-2,6-Diaminoheptanedioate <=> meso-2,6-Diaminoheptanedioate (R02735, EC 5.1.1.7). Catalysed by diaminopimelate epimerase: dapF (BASU_2849).
* meso-2,6-Diaminoheptanedioate => L-Lysine. meso-2,6-Diaminoheptanedioate <=> L-Lysine + CO2 (R00451, EC 4.1.1.20). Catalysed by diaminopimelate decarboxylase: lysA (BASU_2076).
* L-Lysine <=> D-Lysine (R00460, EC 5.1.1.10). Catalysed by amino-acid racemase: racD, racX.
* D-Lysine => 6-Amino-2-oxohexanoate. D-Lysine + 2-Oxo acid <=> 6-Amino-2-oxohexanoate + D-Amino acid (R02851, EC 2.6.1.21). Catalysed by D-alanine transaminase: dat.
